Sphingolipid metabolism in Phaeodactylum tricornutum CCAP 1055/1
Subsystem of modelPtHT (jdtibochab/sensitivityAnalysis), a genome-scale metabolic model of Phaeodactylum tricornutum CCAP 1055/1. It holds 13 reactions and 12 genes.

1. Serine C palmitoyltransferase, EC 2.3.1.50
   H+ + Palmitoyl-CoA (n-C16:0CoA) + L-Serine => CoA + CO2 + 3 Dehydrosphinganine  (cytosol)
   Genes: PHATRDRAFT_41807 and PHATRDRAFT_10378

2. 3 Dehydrosphinganine reductase, EC 1.1.1.102
   H+ + NADPH + 3 Dehydrosphinganine => NADP+ + Sphinganine  (cytosol)
   Genes: PHATRDRAFT_48977

3. Sphingolipid long chain base kinase  sphinganine, EC 2.7.1.91
   ATP + Sphinganine => H+ + ADP + Sphinganine 1 phosphate  (cytosol)
   Genes: PHATRDRAFT_44806

4. Sphinganine phosphate lyase, EC 4.1.2.27
   Sphinganine 1 phosphate => Ethanolamine phosphate + Hexadecanal  (cytosol)
   Genes: PHATRDRAFT_15730

5. Sphinganine 1-phosphate phosphatase, EC 3.1.3, 3.1.3.-, 3.1.3.4
   H2O + Sphinganine 1 phosphate => Phosphate + Sphinganine  (cytosol)
   Genes: PHATRDRAFT_43773 or PHATRDRAFT_40261

6. Dihydroeramide synthase (Sphinganine:n-18C)
   Octadecanoyl-coa + Sphinganine => H+ + CoA + N-octadecanoylsphinganine  (cytosol)
   Genes: LAG1 or PHATRDRAFT_46595

7. Dihydroceramide deacylase (sphinganine/stearate forming)
   H2O + N-octadecanoylsphinganine => Octadecanoate (n-C18:0) + Sphinganine  (cytosol)
   Genes: PHATRDRAFT_20082

8. Dihydroceramide delta 4 desaturase (Sphingosine:n-18C forming)
   NAD+ + N-octadecanoylsphinganine => H+ + NADH + N-octadecanoylsphingosine  (cytosol)
   Genes: PHATRDRAFT_22677

9. Ceramide deacylase (sphingosine/stearate forming)
   H2O + N-octadecanoylsphingosine => Octadecanoate (n-C18:0) + Sphingosine cytosol  (cytosol)
   Genes: PHATRDRAFT_20082

10. Sphingosine kinase, EC 2.7.1.91
   ATP + Sphingosine cytosol => H+ + ADP + Sphingosine 1-phosphate  (cytosol)
   Genes: PHATRDRAFT_44806

11. Sphingosine 1-phosphate aldolase
   Sphingosine 1-phosphate => Ethanolamine phosphate + Hexadecenal  (cytosol)
   Genes: PHATRDRAFT_15730

12. Sphingosine 1-phosphate phosphatase, EC 3.1.3.4
   H2O + Sphingosine 1-phosphate => Phosphate + Sphingosine cytosol  (cytosol)
   Genes: PHATRDRAFT_43773 or PHATRDRAFT_40261

13. Ceramide delta 8 desaturase (d18:2:n-18C)
   2 H+ + O2 + 2 Ferrocytochrome b5 + N-octadecanoylsphingosine <=> 2 H2O + 2 Ferricytochrome b5 + N-(octadecanoyl)-sphinga-4,8-dienine  (cytosol)
   Genes: PHATRDRAFT_50443